One subsystem of GCF_015550705.1 (pascalaldo/bigg_models_data), a genome-scale metabolic model of an organism or community that the file does not name: 24 reactions and 2 genes.
The model file names no subsystems; reactions are grouped by the subsystem or pathway that their identifiers have in BiGG, VMH, KEGG or MetaCyc, so a group may be only a fragment of its pathway.

- CO2 [extracellular space] ⇌ CO2 [periplasm]. CO2 transport via diffusion (extracellular to periplasm), spontaneous (no gene).
- Fe2+ [extracellular space] ⇌ Fe2+ [periplasm]. Iron (II) transport via diffusion (extracellular to periplasm), encoded by CLOINNGCF_015550705_05765.
- H2O [extracellular space] ⇌ H2O [periplasm]. H2O transport via diffusion (extracellular to periplasm), spontaneous (no gene).
- Magnesium [extracellular space] ⇌ Magnesium [periplasm]. Magnesium (Mg+2) transport via diffusion (extracellular to periplasm), encoded by CLOINNGCF_015550705_13830.
- Ammonium [extracellular space] ⇌ Ammonium [periplasm]. Ammonia transport via diffusion (extracellular to periplasm), spontaneous (no gene).
- O2 [extracellular space] ⇌ O2 [periplasm]. Oxygen transport via diffusion (extracellular to periplasm), spontaneous (no gene).
Boundary reactions, extracellular space, both ways: Adenine; 2-Aminoethylphosphonate; N-Acetyl-D-glucosamine(anhydrous)N-Acetylmuramic acid; Arsenite; Cadmium; D-Fructose; D Galactosamine C6H13NO5; Beta D-Galactose; Hypoxanthine; Potassium; L-alanine-L-glutamate; 2(alpha-D-Mannosyl)-D-glycerate; D-Mannitol; L-Prolinylglycine; Selenate; Trehalose; Urea; Zinc.

Genes: CLOINNGCF_015550705_05765, CLOINNGCF_015550705_13830

Subsystem: Transport, Outer Membrane Porin